A KEGG organism pathway
Organism: Rhizobium sp. 32-5/1 (Prokaryotes > Bacteria > Alphaproteobacteria > Rhizobium)
Projected from a reference pathway through KEGG orthologs, so not all of it need apply to this organism.
Only part of this genome's gene assignments is listed here.

Reactions:
  L-Methionine => S-Adenosyl-L-methionine. Orthophosphate + Diphosphate + S-Adenosyl-L-methionine <=> ATP + L-Methionine + H2O (R00177, EC 2.5.1.6). Catalysed by S-adenosylmethionine synthetase: metK (P6U16_09390).

Name of this pathway: Biosynthesis of various plant secondary metabolites - Rhizobium sp. 32-5/1
KEGG pathway rhio00999
Class: Metabolism > Biosynthesis of other secondary metabolites
